One subsystem of 2775506928_genes (wtscott31/megasphaera-mjr8396c-gem), a genome-scale metabolic model of an organism or community that the file does not name: 3 reactions and 2 genes.

1. L-glutamine:D-fructose-6-phosphate isomerase (deaminating), EC 2.6.1.16
   L-Glutamine + D-fructose-6-phosphate ⇌ L-Glutamate + D-Glucosamine phosphate  (cytosol)
   Genes: 2776381368
   KEGG R00768; MetaNetX MNXR106675

2. L-glutamine:D-fructose-6-phosphate isomerase (deaminating), EC 2.6.1.16
   L-Glutamine + 6-O-phosphonato-beta-D-fructofuranose ⇌ L-Glutamate + D-Glucosamine phosphate  (cytosol)
   Genes: 2776381368

3. D-Glucosamine 1-phosphate 1,6-phosphomutase, EC 5.4.2.10
   D-Glucosamine1-phosphate ⇌ D-Glucosamine phosphate  (cytosol)
   Genes: 2776381366
   KEGG R02060; MetaNetX MNXR102526

Subsystem: CMP-legionaminate biosynthesis I